# Cardiolipin Biosynthesis CL(10:0(3-OH)/14:0(3-OH)/10:0(3-OH)/14:0(3-OH)) (SMP0669006)

Organism: Escherichia coli (strain K12)
Category: Metabolite Pathway / Metabolic
Propagated by homology from SMP0631284

## Summary
Phospholipids are membrane components in E. coli. The major phospholipids of E. coli are phosphatidylethanolamine, phosphatidylglycerol, and cardiolipin. All phospholipids contain sn-glycerol-3-phosphate esterified with fatty acids at the sn-1 and sn-2 positions. The reaction starts from a glycerone phosphate (dihydroxyacetone phosphate) produced in glycolysis. The glycerone phosphate is transformed into an sn-glycerol 3-phosphate (glycerol 3 phosphate) by NADPH-driven glycerol-3-phosphate dehydrogenase. sn-Glycerol 3-phosphate is transformed to a 1-acyl-sn-glycerol 3-phosphate (lysophosphatidic acid). This can be achieved by an sn-glycerol-3-phosphate acyltransferase that interacts either with a long-chain acyl-CoA or with an acyl-[acp]. The 1-acyl-sn-glycerol 3-phosphate is transformed into a 1,2-diacyl-sn-glycerol 3-phosphate (phosphatidic acid) through a 1-acylglycerol-3-phosphate O-acyltransferase. This compound is then converted into a CPD-diacylglycerol through a CTP phosphatidate cytididyltransferase. CPD-diacylglycerol can be transformed either into an L-1-phosphatidylserine or an L-1-phosphatidylglycerol-phosphate through a phosphatidylserine synthase or a phosphatidylglycerophosphate synthase, respectively. The L-1-phosphatidylserine transforms into L-1-phosphatidylethanolamine through a phosphatidylserine decarboxylase. On the other hand, L-1-phosphatidylglycerol-phosphate gets transformed into an L-1-phosphatidyl-glycerol through a phosphatidylglycerophosphatase. These 2 products combine to produce a cardiolipin and an ethanolamine. The L-1 phosphatidyl-glycerol can also interact with cardiolipin synthase resulting in a glycerol and a cardiolipin.

## References
PMID 8905232, PMID 9278503, PMID 16738553, PMID 2846510